Phenylalanine metabolism in Limosilactobacillus reuteri
Subsystem of Lactobacillus reuteri strain CSF8 (Tjmoutinho/Lactobacillus), a genome-scale metabolic model of Limosilactobacillus reuteri. It holds 3 reactions and 3 genes.
The model file names no subsystems; reactions are grouped by the subsystem or pathway that their identifiers have in BiGG, VMH, KEGG or MetaCyc, so a group may be only a fragment of its pathway.

reaction | equation | compartment | EC | gene rule | PMID
rxn01843_c: 2-phenylacetamide amidohydrolase | H2O + H+ + 2-Phenylacetamide <=> NH3 + PACT | cytosol | 3.5.1.4 | 1598_._289_._peg_._752 | -
rxn00171_c: acetaldehyde:NAD+ oxidoreductase (CoA-acetylating) | NAD + CoA + Acetaldehyde <=> NADH + Acetyl-CoA + H+ | cytosol | 1.2.1.10 | 1598_._289_._peg_._727 | -
rxn04750_c: (S)-3-hydroxyacyl-CoA:NAD+ oxidoreductase | NAD + 4 H+ + (3S)-3-Hydroxyadipyl-CoA <=> NADH + 3-Oxoadipyl-CoA | cytosol | 1.1.1.157, 1.1.1.35 | 1598_._289_._peg_._111 or 1598_._289_._peg_._111 | -

Genes: 1598_._289_._peg_._752, 1598_._289_._peg_._727, 1598_._289_._peg_._111